Histidine metabolism in Achromobacter xylosoxidans
Subsystem of Achromobacter xylosoxidans GCA_022444285.1 (cristalzucsd/Achromobacter_xylosoxidans), a genome-scale metabolic model of Achromobacter xylosoxidans. It holds 14 reactions and 18 genes.
The model file names no subsystems; reactions are grouped by the subsystem or pathway that their identifiers have in BiGG, VMH, KEGG or MetaCyc, so a group may be only a fragment of its pathway.

- Alpha-D-Ribose 5-phosphate + ATP <-> H+ + 5-Phospho-alpha-D-ribose 1-diphosphate + AMP in the cytoplasm. Phosphoribosylpyrophosphate synthetase (EC 2.7.6.1), encoded by G_MCH1984677__46__1 [MCH1984677.1].
- ATP + 5-Phospho-alpha-D-ribose 1-diphosphate -> 1-(5-Phosphoribosyl)-ATP + Diphosphate in the cytoplasm. ATP phosphoribosyltransferase (EC 2.4.2.17), encoded by G_MCH1989789__46__1 [MCH1989789.1] and G_MCH1985464__46__1 [MCH1985464.1].
- 1-(5-Phosphoribosyl)-ATP + H2O -> 1-(5-Phosphoribosyl)-AMP + H+ + Diphosphate in the cytoplasm. Phosphoribosyl-ATP pyrophosphatase (EC 3.6.1.31), encoded by G_MCH1989781__46__1 [MCH1989781.1].
- 1-(5-Phosphoribosyl)-AMP + H2O -> 1-(5-Phosphoribosyl)-5-[(5-phosphoribosylamino)methylideneamino]imidazole-4-carboxamide in the cytoplasm. Phosphoribosyl-AMP cyclohydrolase (EC 3.5.4.19), encoded by G_MCH1989782__46__1 [MCH1989782.1].
- 1-(5-Phosphoribosyl)-5-[(5-phosphoribosylamino)methylideneamino]imidazole-4-carboxamide <-> 5-[(5-phospho-1-deoxyribulos-1-ylamino)methylideneamino]-1-(5-phosphoribosyl)imidazole-4-carboxamide in the cytoplasm. 1-(5-phosphoribosyl)-5-[(5-phosphoribosylamino)methylideneamino)imidazole-4-carboxamide isomerase (EC 5.3.1.16), encoded by G_MCH1989784__46__1 [MCH1989784.1].
- L-Glutamine + 5-[(5-phospho-1-deoxyribulos-1-ylamino)methylideneamino]-1-(5-phosphoribosyl)imidazole-4-carboxamide -> H+ + 5-Amino-1-(5-Phospho-D-ribosyl)imidazole-4-carboxamide + D-erythro-1-(Imidazol-4-yl)glycerol 3-phosphate + L-Glutamate in the cytoplasm. Imidazole-glycerol-3-phosphate synthase (EC 4.1.3.-, 2.4.2.-), encoded by G_MCH1989785__46__1 [MCH1989785.1] and G_MCH1989783__46__1 [MCH1989783.1].
- D-erythro-1-(Imidazol-4-yl)glycerol 3-phosphate -> 3-(Imidazol-4-yl)-2-oxopropyl phosphate + H2O in the cytoplasm. Imidazoleglycerol-phosphate dehydratase (EC 4.2.1.19), encoded by G_MCH1989786__46__1 [MCH1989786.1].
- L-Glutamate + 3-(Imidazol-4-yl)-2-oxopropyl phosphate -> 2-Oxoglutarate + L-Histidinol phosphate in the cytoplasm. Histidinol-phosphate transaminase (EC 2.6.1.9), encoded by G_MCH1989787__46__1 [MCH1989787.1] or G_MCH1985459__46__1 [MCH1985459.1].
- L-Histidinol phosphate + H2O -> Phosphate + L-Histidinol in the cytoplasm. Histidinol-phosphatase (EC 3.1.3.15), encoded by G_MCH1990757__46__1 [MCH1990757.1] or G_MCH1985821__46__1 [MCH1985821.1].
- 2 NAD+ + H2O + L-Histidinol -> 3 H+ + L-Histidine + 2 NADH in the cytoplasm. Histidinol dehydrogenase (EC 1.1.1.23), encoded by G_MCH1989788__46__1 [MCH1989788.1].
- L-Histidine -> Ammonium + Urocanate in the cytoplasm. Histidase r (EC 4.3.1.3), encoded by G_MCH1987200__46__1 [MCH1987200.1].
- H2O + Urocanate -> 4-Imidazolone-5-propanoate in the cytoplasm. Urocanase (EC 4.2.1.49), encoded by G_MCH1987198__46__1 [MCH1987198.1].
- H2O + 4-Imidazolone-5-propanoate -> N-Formimino-L-glutamate in the cytoplasm. 4 Imidazolone 5 propanoate propionase, encoded by G_MCH1987201__46__1 [MCH1987201.1].
- H2O + N-Formimino-L-glutamate -> L-Glutamate + Formamide in the cytoplasm. N Formimino L glutamate formiminohydrolase, encoded by G_MCH1987849__46__1 [MCH1987849.1].